KBase model GCF_000012985.1: Glycine, serine and threonine metabolism
Organism: Hahella chejuensis KCTC 2396
26 reactions and 38 genes.
The model file names no subsystems; reactions are grouped by the subsystem or pathway that their identifiers have in BiGG, VMH, KEGG or MetaCyc, so a group may be only a fragment of its pathway.

reaction | equation | compartment | EC | gene rule | PMID
rxn00337_c0: ATP:L-aspartate 4-phosphotransferase | ATP + L-Aspartate <-> ADP + 4-Phospho-L-aspartate | cytosol | 2.7.2.4 | HCH_RS23375 | -
rxn01643_c0: L-Aspartate-4-semialdehyde:NADP+ oxidoreductase (phosphorylating) | NADPH + H+ + 4-Phospho-L-aspartate -> NADP + Phosphate + L-Aspartate4-semialdehyde | cytosol | 1.2.1.11 | HCH_RS11025 | -
rxn01301_c0: L-Homoserine:NAD+ oxidoreductase | NAD + L-Homoserine <-> NADH + H+ + L-Aspartate4-semialdehyde | cytosol | 1.1.1.3 | HCH_RS08060 | -
rxn01302_c0: L-Homoserine:NADP+ oxidoreductase | NADP + L-Homoserine <-> NADPH + H+ + L-Aspartate4-semialdehyde | cytosol | 1.1.1.3 | HCH_RS08060 | -
rxn01102_c0: ATP:(R)-glycerate 3-phosphotransferase | ATP + Glycerate <-> ADP + H+ + 3-Phosphoglycerate | cytosol | 2.7.1.31 | HCH_RS24805 and HCH_RS05850 | -
rxn01101_c0: 3-Phospho-D-glycerate:NAD+ 2-oxidoreductase | NAD + 3-Phosphoglycerate <-> NADH + H+ + 3-Phosphonooxypyruvate | cytosol | 1.1.1.95 | HCH_RS03265 and HCH_RS07455 and HCH_RS30755 | -
rxn02914_c0: 3-Phosphoserine:2-oxoglutarate aminotransferase | 2-Oxoglutarate + phosphoserine <-> L-Glutamate + 3-Phosphonooxypyruvate | cytosol | 2.6.1.52 | HCH_RS22385 | -
rxn01300_c0: ATP:L-homoserine O-phosphotransferase | ATP + L-Homoserine <-> ADP + H+ + O-Phospho-L-homoserine | cytosol | 2.7.1.39 | HCH_RS28630 and HCH_RS12035 | -
rxn01069_c0: O-phospho-L-homoserine phosphate-lyase (adding water;L-threonine-forming) | H2O + O-Phospho-L-homoserine -> Phosphate + L-Threonine | cytosol | 4.2.3.1, 4.2.99.2 | HCH_RS08065 | -
rxn00737_c0: L-threonine ammonia-lyase (2-oxobutanoate-forming) | L-Threonine -> NH3 + 2-Oxobutyrate | cytosol | 4.3.1.19 | HCH_RS04800 and HCH_RS20145 | -
rxn01068_c0: L-Threonine:NAD+ oxidoreductase | NAD + L-Threonine <-> NADH + H+ + L-2-Amino-acetoacetate | cytosol | 1.1.1.103 | HCH_RS07395 | -
rxn00274_c0: Acetyl-CoA:glycine C-acetyltransferase | Acetyl-CoA + Glycine <-> CoA + L-2-Amino-acetoacetate | cytosol | 2.3.1.29 | HCH_RS27130 and HCH_RS07400 | -
rxn00541_c0: L-threonine acetaldehyde-lyase (glycine-forming) | L-Threonine <-> Glycine + Acetaldehyde | cytosol | 4.1.2.5 | HCH_RS03895 | -
rxn00692_c0: 5,10-Methylenetetrahydrofolate:glycine hydroxymethyltransferase | H2O + Glycine + 5-10-Methylenetetrahydrofolate <-> L-Serine + Tetrahydrofolate | cytosol | 2.1.2.1 | HCH_RS26800 and HCH_RS17280 | -
rxn00165_c0: L-serine ammonia-lyase | L-Serine -> NH3 + Pyruvate | cytosol | 4.2.1.13, 4.3.1.17, 4.3.1.19 | HCH_RS17275 | -
rxn00422_c0: L-Serine:pyruvate aminotransferase | Pyruvate + L-Serine <-> L-Alanine + Hydroxypyruvate | cytosol | 2.6.1.51 | HCH_RS24005 | -
rxn01964_c0: L-serine hydro-lyase [adding 1-C-(indol-3-yl)glycerol 3-phosphate; L-tryptophan and glyceraldehyde-3-phosphate-forming] | L-Serine + Indoleglycerol phosphate -> H2O + L-Tryptophan + Glyceraldehyde3-phosphate | cytosol | 4.2.1.20 | HCH_RS31400 and HCH_RS11045 and HCH_RS31395 and HCH_RS11050 | -
rxn06600_c0: S-aminomethyldihydrolipoylprotein:(6S)-tetrahydrofolate aminomethyltransferase (ammonia-forming) | Tetrahydrofolate + S-Aminomethyldihydrolipoylprotein -> NH3 + 5-10-Methylenetetrahydrofolate + Dihydrolipolprotein | cytosol | 2.1.2.10 | HCH_RS17270 and HCH_RS26950 and HCH_RS17290 | -
rxn06493_c0: dihydrolipoylprotein:NAD+ oxidoreductase | NAD + Dihydrolipolprotein <-> NADH + H+ + Lipoylprotein | cytosol | 1.8.1.4 | HCH_RS00700 or (HCH_RS26950 and HCH_RS17290 and HCH_RS17285) or (HCH_RS26950 and HCH_RS17290) | -
rxn06377_c0: glycine:lipoylprotein oxidoreductase (decarboxylating and acceptor-aminomethylating) | Glycine + H+ + Lipoylprotein -> CO2 + S-Aminomethyldihydrolipoylprotein | cytosol | 1.4.4.2 | HCH_RS17285 | -
rxn00269_c0: glycine:oxygen oxidoreductase (deaminating) | H2O + O2 + Glycine -> NH3 + H2O2 + Glyoxalate | cytosol | 1.4.3.19, 1.4.3.2, 1.4.3.3 | HCH_RS00635 | -
rxn00420_c0: O-phospho-L-serine phosphohydrolase | H2O + phosphoserine -> Phosphate + L-Serine | cytosol | 3.1.3.3 | HCH_RS24270 and HCH_RS12035 and HCH_RS13870 and HCH_RS26930 | -
rxn00166_c0: D-serine ammonia-lyase | D-Serine -> NH3 + Pyruvate | cytosol | 4.3.1.18 | HCH_RS13410 | -
rxn10770_c0: choline dehydrogenase | NAD + Choline <-> NADH + H+ + Betaine aldehyde | cytosol | 1.1.1.1 | HCH_RS03865 | -
rxn01867_c0: p-cumic alcohol:NAD+ oxidoreductase | H2O + NAD + Betaine aldehyde -> NADH + 2 H+ + BET | cytosol | 1.2.1.8 | HCH_RS03860 | -
rxn01868_c0: p-Cumic alcohol:NADP+ oxidoreductase | H2O + NADP + Betaine aldehyde -> NADPH + 2 H+ + BET | cytosol | 1.2.1.8 | HCH_RS03860 | -

Genes: HCH_RS03860, HCH_RS17275, HCH_RS00700, HCH_RS26950, HCH_RS17290, HCH_RS17285, HCH_RS23375, HCH_RS24805, HCH_RS05850, HCH_RS26800, HCH_RS17280, HCH_RS00635, HCH_RS08060, HCH_RS11025, HCH_RS04800, HCH_RS20145, HCH_RS24005, HCH_RS28630, HCH_RS12035, HCH_RS24270, HCH_RS13870, HCH_RS26930, HCH_RS08065, HCH_RS03265, HCH_RS07455, HCH_RS30755, HCH_RS17270, HCH_RS07395, HCH_RS13410, HCH_RS03895, HCH_RS03865, HCH_RS31400, HCH_RS11045, HCH_RS31395, HCH_RS11050, HCH_RS27130, HCH_RS07400, HCH_RS22385